One subsystem of P2_D12 (Mvgnu/glyclact), a genome-scale metabolic model of an organism or community that the file does not name: 7 reactions and 1 gene.
The model file names no subsystems; reactions are grouped by the subsystem or pathway that their identifiers have in BiGG, VMH, KEGG or MetaCyc, so a group may be only a fragment of its pathway.

1. 4 hydroxyphenylacetate 3 monooxygenase FADH2, EC 1.14.14.9
   4-Hydroxyphenylacetate + FADH2 + O2 => 3-4-Dihydroxyphenylacetate + FAD + H2O  (cytosol)

2. 3 4 dihydroxyphenylacetate 2 3 dioxygenase, EC 1.13.11.15
   3-4-Dihydroxyphenylacetate + O2 => 2-Hydroxy-5-carboxymethylmuconate-Semialdehyde + H+  (cytosol)

3. 4 carboxy 2 hydroxymuconate 6 semialdehyde dehydrogenase, EC 1.1.1.312, 1.2.1.60
   2-Hydroxy-5-carboxymethylmuconate-Semialdehyde + H2O + NAD+ => 5-Carboxymethyl-2-hydroxymuconate + 2 H+ + NADH  (cytosol)

4. 5 carboxymethyl 2 hydroxymuconate delta isomerase, EC 5.3.3.10
   5-Carboxymethyl-2-hydroxymuconate => 5-Carboxy-2-oxohept-3-enedioate  (cytosol)

5. 5 carboxy 2 oxohept 3 enedioate decarboxylation
   5-Carboxy-2-oxohept-3-enedioate + H+ => 2-Hydroxyhepta-2-4-dienedioate + CO2  (cytosol)
   Genes: JOLBCOOK_02602

6. 2hh24dd hydratase
   2-Hydroxyhepta-2-4-dienedioate + H2O => 4-Hydroxy-2-ketopimelate  (cytosol)

7. 4h2kpi Lyase, EC 4.1.2.52
   4-Hydroxy-2-ketopimelate => Pyruvate + Succinic semialdehyde  (cytosol)

Subsystem: 4 hydroxyphenylacetate catabolism